One subsystem of AGORA2 Bacillus cereus W, a genome-scale metabolic model of Bacillus cereus W, version 2.01: 7 reactions and 13 genes.

1. S-adenosyl-L-methionine:dTDP-3-amino-3,4,6-trideoxy-alpha-D-glucopyranose 3-N,N-dimethyltransferase
   2 S-Adenosyl-L-methionine + dTDP-3-amino-3,4,6-trideoxy-alpha-D-glucose <-> 2 S-Adenosyl-L-homocysteine + dTDP-alpha-D-desosamine + 2 H+  (cytosol)
   Genes: WP_001984955.1 or BCW_RS21980

2. S-adenosyl-L-methionine:dTDP-4-oxo-2,6-dideoxy-L-mannose methyltransferase
   S-Adenosyl-L-methionine + dTDP-4-oxo-2,6-dideoxy-L-mannose <-> S-Adenosyl-L-homocysteine + dTDP-3-methyl-4-oxo-2,6-dideoxy-L-glucose + H+  (cytosol)
   Genes: BCW_RS21980 or WP_001984955.1

3. CDP-3,6-dideoxy-D-glucose 2-epimerase
   CDP-3,6-dideoxy-D-glucose <-> CDP-3,6-dideoxy-D-mannose  (cytosol)
   Genes: WP_000140128.1 or BCW_RS03915 or WP_000140129.1 or BCW_RS22665

4. ADP:glucose-1-phosphate adenylyltransferase
   ADP + D-Glucose 1-phosphate + H+ <-> ADP alpha-D-glucoside(2-) + phosphate  (cytosol)
   Genes: WP_000108773.1

5. Glucose-1-Phosphate Thymidylyltransferase, EC 2.7.7.24
   dTTP + D-Glucose 1-phosphate + H+ -> dTDP-glucose(2-) + Diphosphate  (cytosol)
   Genes: BCW_RS21950

6. DTDPglucose 4, 6-Dehydratase, EC 4.2.1.46
   dTDP-glucose(2-) -> dTDP-4-dehydro-6-deoxy-alpha-D-glucose(2-) + H2O  (cytosol)
   Genes: BCW_RS14335 or BCW_RS21940 or WP_001985000.1

7. ATP:D-ribose-5-phosphate 1-phosphotransferase
   ATP + alpha-D-Ribose 5-phosphate <-> ADP + H+ + D-Ribose 1,5-bisphosphate  (cytosol)
   Genes: WP_038357247.1 or BCW_RS26330

Genes: WP_001984955.1, BCW_RS21980, WP_000140128.1, BCW_RS03915, WP_000140129.1, BCW_RS22665, WP_000108773.1, BCW_RS21950, WP_038357247.1, BCW_RS26330, BCW_RS14335, BCW_RS21940, WP_001985000.1

Subsystem: Nucleotide sugar metabolism